tRNA-uridine 2-thiolation (mammalian mitochondria) in an organism or community that the file does not name
Subsystem of Mergem of CHO translated to metanetx (mergem v1.1.0) (natJimenez/eukaryo_methods), a genome-scale metabolic model of an organism or community that the file does not name. It holds 4 reactions and 2 genes.

1. tRNA 2-thiouridylase (MNXR120408)
   a [3-mercaptopyruvate sulfurtransferase]-S-sulfanyl-L-cysteine + a 5-taurinomethyluridine in tRNA + ATP + a reduced two electron carrier → a 5-taurinomethyl-2-thiouridine in tRNA + a [3-mercaptopyruvate sulfurtransferase]-L-cysteine + AMP + diphosphate + an oxidized electron carrier + H+  (cytosol)
   Genes: gp_EGW__ZERO____ZERO____SEVEN____FIVE____NINE______FOUR____SIX______ONE__ or gp_EGW__ZERO____ZERO____SEVEN____FIVE____EIGHT______FOUR____SIX______ONE__

2. RXN-16822 (MNXR120409)
   a uridine in tRNA + GTP + taurine + H2O + a 5,10-methylenetetrahydrofolate + an oxidized electron carrier → a 5-taurinomethyluridine in tRNA + GDP + phosphate + a 7,8-dihydrofolate + 2 H+ + a reduced two electron carrier  (cytosol)

3. RXN-18705 (MNXR164042)
   an [L-cysteine desulfurase]-S-sulfanyl-L-cysteine + a [3-mercaptopyruvate sulfurtransferase]-L-cysteine → an [L-cysteine desulfurase]-L-cysteine + a [3-mercaptopyruvate sulfurtransferase]-S-sulfanyl-L-cysteine  (cytosol)

4. RXN0-308 (MNXR123163)
   L-cysteine + an [L-cysteine desulfurase]-L-cysteine → L-alanine + an [L-cysteine desulfurase]-S-sulfanyl-L-cysteine  (cytosol)

Genes: gp_EGW__ZERO____ZERO____SEVEN____FIVE____NINE______FOUR____SIX______ONE__, gp_EGW__ZERO____ZERO____SEVEN____FIVE____EIGHT______FOUR____SIX______ONE__